Biotin metabolism in Anaeromyxobacter sp. (strain K)
Subsystem of Path2Models BMID000000141492, a genome-scale metabolic model of Anaeromyxobacter sp. (strain K). It holds 18 reactions and 17 genes.
The model assigns no subsystems; reactions are grouped by the KEGG pathway of their KEGG reaction, so a group may be only a fragment of its pathway. Arrows are two-way because the pipeline did not curate directions.

reaction | equation | compartment | EC | gene rule | PMID
MNXR48741_i: Biotinyl-5'-AMP:apo-[carboxylase] ligase (AMP-forming) | H(+) + AMP + Holo-[carboxylase] <-> biotinyl-5'-AMP + Apo-[carboxylase] | intracellular | 6.3.4.10, 6.3.4.11, 6.3.4.15, 6.3.4.9 | AnaeK_1476 | -
MNXR934_i: biotin:CoA ligase (AMP-forming) | H(+) + ATP + biotin <-> diphosphate(3-) + biotinyl-5'-AMP | intracellular | 6.2.1.11, 6.3.4.10, 6.3.4.11, 6.3.4.15, 6.3.4.9 | AnaeK_1476 | -
MNXR1141_i: 6-Carboxyhyxanoate:CoA ligase (AMP-forming) | diphosphate(3-) + AMP + pimeloyl-CoA(5-) <-> CoA + pimelate(2-) + ATP | intracellular | 6.2.1.14 | MetaCyc_GHB0_3585_MONOMER | -
MNXR1455_i: 7,8-Diaminononanoate:carbon-dioxide cyclo-ligase | 3 H(+) + dethiobiotin(1-) + ADP + phosphate <-> 7,8-diaminononanoate cation + CO(2) + ATP | intracellular | 6.3.3.3 | AnaeK_0076 or MetaCyc_GHB0_78_MONOMER | -
MNXR733_i: 6-Carboxyhexanoyl-CoA:L-alanine C-carboxyhexanoyltransferase (decarboxylating) | H(+) + L-alanine zwitterion + pimeloyl-CoA(5-) <-> 8-amino-7-oxononanoic acid zwitterion + CoA + CO(2) | intracellular | 2.3.1.47 | AnaeK_3534 or MetaCyc_GHB0_3585_MONOMER | -
MNXR700_i: S-Adenosyl-L-methionine:8-amino-7-oxononanoate aminotransferase | 8-amino-7-oxononanoic acid zwitterion + S-adenosyl-L-methionine <-> 7,8-diaminononanoate cation + S-adenosyl-4-methylthio-2-oxobutanoate | intracellular | 2.6.1.62 | AnaeK_0075 or MetaCyc_GHB0_77_MONOMER | -
MNXR61376_i: RXN-11484.c | 8-amino-7-oxononanoic acid zwitterion + CO(2) + holo-[acyl-carrier protein] <-> Pimelyl-[acyl-carrier protein] + L-alanine zwitterion | intracellular | 2.3.1.47 | AnaeK_3534 | -
MNXR9407_i: pimelyl-[acyl-carrier protein] methyl ester hydrolase | Pimelyl-[acyl-carrier protein] + methanol <-> Pimelyl-[acyl-carrier protein] methyl ester + H2O | intracellular | 3.1.1.85 | AnaeK_3789 | -
MNXR61374_i: pimelyl-[acyl-carrier protein]-methyl-ester:NADP+ oxidoreductase | H(+) + NADPH + Enoylpimeloyl-[acp] methyl ester <-> Pimelyl-[acyl-carrier protein] methyl ester + NADP(+) | intracellular | 1.3.1.10 | AnaeK_3564 | -
MNXR61368_i: 3-hydroxyglutaryl-[acp]-methyl-ester:NADP+ oxidoreductase | H(+) + NADPH + 3-Ketoglutaryl-[acp] methyl ester <-> NADP(+) + 3-Hydroxyglutaryl-[acp] methyl ester | intracellular | 1.1.1.100 | AnaeK_2649 or AnaeK_2840 or AnaeK_2852 or AnaeK_3245 | -
MNXR61369_i: 3-hydroxyglutaryl-[acp]-methyl-ester hydro-lyase | H2O + Enoylglutaryl-[acp] methyl ester <-> 3-Hydroxyglutaryl-[acp] methyl ester | intracellular | 4.2.1.59 | AnaeK_1143 | -
MNXR61370_i: glutaryl-[acp]-methyl-ester:NADP+ oxidoreductase | H(+) + NADPH + Enoylglutaryl-[acp] methyl ester <-> NADP(+) + Glutaryl-[acp] methyl ester | intracellular | 1.3.1.10 | AnaeK_3564 | -
MNXR61371_i: glutaryl-[acp]-methyl-ester:malonyl-[acyl-carrier protein] C-acyltransferase (decarboxylating) | CO(2) + holo-[acyl-carrier protein] + 3-Ketopimeloyl-[acp] methyl ester <-> carboxyacetyl-[acyl-carrier protein] + Glutaryl-[acp] methyl ester | intracellular | 2.3.1.179, 2.3.1.41 | AnaeK_2838 | -
MNXR61181_i: S-adenosyl-L-methionine:malonyl-CoA O-methyltransferase | H(+) + S-adenosyl-L-homocysteine + Malonyl-[acp] methyl ester <-> S-adenosyl-L-methionine + carboxyacetyl-[acyl-carrier protein] | intracellular | 2.1.1.197 | AnaeK_3790 | -
MNXR59220_i: dethiobiotin:sulfur sulfurtransferase | 2 H(+) + dethiobiotin(1-) + 2 S-adenosyl-L-methionine + 2 e(-) + a sulfur acceptor <-> biotin + 2 5'-deoxyadenosine + 2 L-methionine zwitterion | intracellular | 2.8.1.6 | AnaeK_3535 | -
MNXR61367_i: malonyl-[acyl-carrier protein]-methyl-ester:malonyl-[acyl-carrier protein] C-acyltransferase | CO(2) + holo-[acyl-carrier protein] + 3-Ketoglutaryl-[acp] methyl ester <-> carboxyacetyl-[acyl-carrier protein] + Malonyl-[acp] methyl ester | intracellular | 2.3.1.179, 2.3.1.41 | AnaeK_2838 | -
MNXR61372_i: 3-hydroxypimeloyl-[acp]-methyl-ester:NADP+ oxidoreductase | H(+) + NADPH + 3-Ketopimeloyl-[acp] methyl ester <-> NADP(+) + 3-Hydroxypimeloyl-[acp] methyl ester | intracellular | 1.1.1.100 | AnaeK_2649 or AnaeK_2840 or AnaeK_2852 or AnaeK_3245 | -
MNXR61373_i: 3-hydroxypimeloyl-[acp]-methyl-ester hydro-lyase | H2O + Enoylpimeloyl-[acp] methyl ester <-> 3-Hydroxypimeloyl-[acp] methyl ester | intracellular | 4.2.1.59 | AnaeK_1143 | -

Genes: AnaeK_1476, AnaeK_3535, AnaeK_0076, MetaCyc_GHB0_78_MONOMER, AnaeK_0075, MetaCyc_GHB0_77_MONOMER, AnaeK_3534, MetaCyc_GHB0_3585_MONOMER, AnaeK_3789, AnaeK_3790, AnaeK_2649, AnaeK_2840, AnaeK_2852, AnaeK_3245, AnaeK_1143, AnaeK_3564, AnaeK_2838